HeartModel (csbl/Jenior_RIPTiDe_2020): Pentose phosphate pathway
Organism: Homo sapiens
22 reactions and 28 genes.

1. RCR10286, EC 5.3.1.6
   ribose-5-phosphate <-> ribulose-5-phosphate  (endoplasmic reticulum)
   Genes: RPIA

2. RCR10468, EC 2.7.1.11
   ADP + sedoheptulose-1,7-bisphosphate <-> ATP + sedoheptulose-7-phosphate  (cytosol)
   Genes: PFKP or PFKL or PFKM

3. RCR11109, EC 2.7.1.11
   sedoheptulose-1,7-bisphosphate + UDP <-> sedoheptulose-7-phosphate + UTP  (cytosol)
   Genes: PFKP or PFKL or PFKM

4. RCR14218, EC 2.2.1.1
   D-xylulose-5-phosphate + ribose-5-phosphate <-> GAP + sedoheptulose-7-phosphate  (cytosol)
   Genes: TKT or TKTL1 or TKTL2

5. RCR11105, EC 4.1.2.4
   2-deoxy-D-ribose-5-phosphate <-> acetaldehyde + GAP  (cytosol)
   Genes: DERA

6. RCR14216, EC 2.2.1.1
   D-xylulose-5-phosphate + erythrose-4-phosphate <-> fructose-6-phosphate + GAP  (cytosol)
   Genes: TKT or TKTL1 or TKTL2

7. RCR14219, EC 2.2.1.2
   GAP + sedoheptulose-7-phosphate <-> erythrose-4-phosphate + fructose-6-phosphate  (cytosol)
   Genes: TALDO1

8. RCR10470, EC 3.1.1.31
   glucono-1,5-lactone-6-phosphate + H2O -> 6-phospho-D-gluconate  (cytosol)
   Genes: H6PD or PGLS

9. RCR11107, EC 1.1.1.44
   6-phospho-D-gluconate + NADP+ -> CO2 + H+ + NADPH + ribulose-5-phosphate  (cytosol)
   Genes: PGD

10. RCR11103, EC 5.3.1.6
   ribose-5-phosphate <-> ribulose-5-phosphate  (cytosol)
   Genes: RPIA

11. RCR14217, EC 5.1.3.1
   D-xylulose-5-phosphate <-> ribulose-5-phosphate  (cytosol)
   Genes: RPE or RPEL1

12. RCR11108, EC 2.3.1.57
   6-phospho-D-gluconate + ADP <-> ATP + D-gluconic acid  (cytosol)
   Genes: SAT1 or SAT2

13. RCR10471, EC 5.4.2.7
   2-deoxy-D-ribose-1-phosphate <-> 2-deoxy-D-ribose-5-phosphate  (cytosol)
   Genes: PGM2
   Evidence: PMID 3023765, 17804405, 6297594

14. RCR11101, EC 1.1.1.49
   glucono-1,5-lactone-6-phosphate + H+ + NADPH <-> glucose-6-phosphate + NADP+  (cytosol)
   Genes: G6PD

15. RCR11104, EC 5.4.2.2, 5.4.2.7
   ribose-1-phosphate <-> ribose-5-phosphate  (cytosol)
   Genes: PGM1 or PGM2

16. RCR11102, EC 2.7.1.15
   ADP + ribose-5-phosphate <-> ATP + ribose  (cytosol)
   Genes: BABAM2 or RBKS

17. RCR11110, EC 1.2.1.5
   H+ + NADH + ribose <-> NAD+ + ribitol  (cytosol)
   Genes: ALDH3A1 or ALDH1A3 or ALDH3B1 or ALDH3B2

18. RCR14215, EC 2.7.6.1
   ATP + ribose-5-phosphate -> AMP + PRPP  (cytosol)
   Genes: PRPS1 or PRPS2 or PRPS1L1

19. RCR10469, EC 3.1.1.31
   glucono-1,5-lactone-6-phosphate + H2O -> 6-phospho-D-gluconate  (endoplasmic reticulum)
   Genes: H6PD or PGLS

20. RCR11106, EC 1.1.1.44
   6-phospho-D-gluconate + NADP+ -> CO2 + H+ + NADPH + ribulose-5-phosphate  (endoplasmic reticulum)
   Genes: PGD

21. RCR11100, EC 1.1.1.49
   glucose-6-phosphate + NADP+ -> glucono-1,5-lactone-6-phosphate + H+ + NADPH  (endoplasmic reticulum)
   Genes: G6PD
   Evidence: PMID 10349511, 12831846, 2156506

22. RCR14222, EC 3.1.1.31
   glucono-1,5-lactone-6-phosphate + H+ + NADH <-> glucose-6-phosphate + NAD+  (endoplasmic reticulum)
   Genes: H6PD or PGLS
   Evidence: PMID 10349511, 12831846, 2156506